AGORA2 Enterococcus faecalis RM3817: Squalene and cholesterol synthesis
Organism: Enterococcus faecalis RM3817
5 reactions and 5 genes.

1. Hydroxymethylglutaryl CoA synthase, EC 2.3.3.10
   CoA + H+ + Hydroxymethylglutaryl-CoA ⇌ Acetoacetyl-CoA + Acetyl-CoA + H2O  (cytosol)
   Genes: UO7_RS08730
   MetaNetX MNXR100660

2. Mevalonate Kinase (ATP) Cytosol
   ATP + (R)-mevalonate → (R)-5-phosphonatomevalonate(3-) + ADP + H+  (cytosol)
   Genes: UO7_RS06355
   MetaNetX MNXR3507

3. Phosphomevalonate Kinase, Cytosol
   (R)-5-phosphonatomevalonate(3-) + ATP → (R)-5-Diphosphomevalonate + ADP  (cytosol)
   Genes: UO7_RS06345
   MetaNetX MNXR69766

4. Diphosphomevalonate Decarboxylase, Cytosol
   (R)-5-Diphosphomevalonate + ATP → ADP + CO2 + Isopentenyl diphosphate + phosphate  (cytosol)
   Genes: UO7_RS06350
   MetaNetX MNXR68753

5. Isopentenyl-Diphosphate D-Isomerase, EC 5.3.3.2
   Isopentenyl diphosphate ⇌ Dimethylallyl diphosphate  (cytosol)
   Genes: UO7_RS06340
   Rhea 23287; KEGG R01123; MetaNetX MNXR100796